One subsystem of KBase model GCF_000007265.1, a genome-scale metabolic model of Streptococcus agalactiae 2603V/R: 3 reactions and 5 genes.
The model file names no subsystems; reactions are grouped by the subsystem or pathway that their identifiers have in BiGG, VMH, KEGG or MetaCyc, so a group may be only a fragment of its pathway.

1. Sedoheptulose 1,7-bisphosphate D-glyceraldehyde-3-phosphate-lyase, EC 4.1.2.-, 4.1.2.13
   Sedoheptulose 1,7-bisphosphate ⇌ Glycerone-phosphate + D-Erythrose4-phosphate  (cytosol)
   Genes: SAG0127
   KEGG R01829

2. D-Fructose 6-phosphate:D-glyceraldehyde-3-phosphate glycolaldehyde transferase, EC 2.2.1.1
   D-fructose-6-phosphate + Glyceraldehyde3-phosphate ⇌ D-Xylulose5-phosphate + D-Erythrose4-phosphate  (cytosol)
   Genes: SAG0278 or SAG0200 or SAG0199
   KEGG R01067

3. D-fructose-6-phosphate D-erythrose-4-phosphate-lyase (adding phosphate; acetyl-phosphate-forming), EC 4.1.2.22
   Phosphate + D-fructose-6-phosphate → H2O + Acetylphosphate + D-Erythrose4-phosphate  (cytosol)
   Genes: SAG1799
   KEGG R00761

Genes: SAG0127, SAG1799, SAG0278, SAG0200, SAG0199

Subsystem: Carbon fixation in photosynthetic organisms